One subsystem of AGORA2 Escherichia coli O104 H4 str Ec11 9990, a genome-scale metabolic model of Escherichia coli O104 H4 str Ec11 9990, version 2.01: 44 reactions and 64 genes.

1. 1-Pyrroline-4-hydroxy-2-carboxylate aminohydrolase (decyclizing), EC 3.5.4.22
   1-Pyrroline-4-hydroxy-2-carboxylate + H2O + H+ <=> 2,5-Dioxopentanoate + Ammonium  (cytosol)
   Genes: AK816_RS21985

2. 5-deoxyadenosine nuclosidase
   5-Deoxyadenosine + H2O => 5-deoxyribose + Adenine  (cytosol)

3. Trans-aconitate methyltransferase, EC 2.1.1.144
   trans-Aconitate + S-Adenosyl-L-methionine => E-3-carboxy-2-pentenedioate 6-methyl ester + S-Adenosyl-L-homocysteine  (cytosol)
   Genes: WP_001286556.1 or AK816_RS02665

4. S-Adenosyl-L-methionine:[myelin-basic-protein]-arginine N-omega methyltransferase
   S-Adenosyl-L-methionine + [Myeline basic protein] L-arginine <=> S-Adenosyl-L-homocysteine + H+ + [Myeline basic protein] N(omega)-methyl-L-arginine  (cytosol)
   Genes: WP_000096011.1

5. acetylornithine transaminase, EC 2.6.1.11
   N(2)-acetyl-L-ornithine + 2-Oxoglutarate <=> 2-acetamido-5-oxopentanoate + L-glutamate  (cytosol)
   Genes: 1240760.3.3409_7.peg

6. glutamate 5-kinase, EC 2.7.2.11
   ATP + L-glutamate => ADP + L-Glutamate 5-phosphate  (cytosol)
   Genes: 1240760.3.4200.peg

7. Glutamate-5-semialdehyde dehydrogenase, reversible, EC 1.2.1.41
   L-Glutamate 5-phosphate + H+ + NADPH <=> L-Glutamate 5-semialdehyde + NADP+ + phosphate  (cytosol)
   Genes: 1240760.3.4201.peg

8. ornithine transacetylase, EC 2.3.1.35
   N(2)-acetyl-L-ornithine + L-glutamate <=> N-acetyl-L-glutamate(2-) + Ornithine  (cytosol)
   Genes: 1240760.3.3408.peg

9. acetylglutamate kinase, EC 2.7.2.8
   N-acetyl-L-glutamate(2-) + ATP => N-acetyl-L-gamma-glutamyl phosphate(3-) + ADP  (cytosol)
   Genes: (AK816_RS17160 or WP_001295507.1) or (WP_001295507.1 or AK816_RS17160)

10. L-Arginine:glycine amidinotransferase
   4-Aminobutanoate + L-arginine <=> 4-Guanidinobutanoate + Ornithine  (cytosol)
   Genes: AK816_RS08580 or AK816_RS17100 or WP_000130189.1 or AK816_RS24280 or AK816_RS19820

11. 4-Guanidinobutanoate amidinohydrolase
   4-Guanidinobutanoate + H2O <=> 4-Aminobutanoate + Urea  (cytosol)
   Genes: AK816_RS21620 or WP_001295686.1

12. Adenosylmethionine Decarboxylase, EC 4.1.1.50
   S-Adenosyl-L-methionine + H+ => S-Adenosylmethioninamine + CO2  (cytosol)
   Genes: AK816_RS20385

13. allophanate hydrolase, EC 3.5.1.54
   Allophanate + H2O + 3 H+ => 2 CO2 + 2 Ammonium  (cytosol)
   Genes: AK816_RS23370 and AK816_RS23375

14. amidase, EC 3.5.1.4
   4-Guanidinobutanamide + H2O => 4-Guanidinobutanoate + Ammonium  (cytosol)
   Genes: AK816_RS21025

15. amidase, EC 3.5.1.4
   H2O + 2-Phenylacetamide => Ammonium + phenylacetate  (cytosol)
   Genes: AK816_RS21025

16. amidase, EC 3.5.1.4
   Acetamide + H2O => Acetate + Ammonium  (cytosol)
   Genes: AK816_RS21025

17. amidase, EC 3.5.1.4
   Acrylamide + H2O => acrylate + Ammonium  (cytosol)
   Genes: AK816_RS21025

18. arginine decarboxylase, EC 4.1.1.19
   L-arginine + H+ => agmatinium(2+) + CO2  (cytosol)
   Genes: AK816_RS17970 or AK816_RS11045 or (WP_001295380.1 or WP_000978647.1)

19. agmatinase, EC 3.5.3.11
   agmatinium(2+) + H2O => Putrescine + Urea  (cytosol)
   Genes: AK816_RS11035 or WP_000105559.1

20. Spermidine:putrescine 4-aminobutyltransferase
   Putrescine + Spermidine <=> trimethylenediaminium + Homospermidine  (cytosol)
   Genes: WP_001297633.1 or AK816_RS17055

21. Putrescine:putrescine 4-aminobutyltransferase (ammonia-forming)
   2 Putrescine <=> Homospermidine + Ammonium  (cytosol)
   Genes: WP_001297633.1 or AK816_RS17055

22. Putrescine Transaminase, EC 2.6.1.29
   2-Oxoglutarate + Putrescine => 4-Aminobutanal + L-glutamate  (cytosol)
   Genes: AK816_RS12220 or WP_001297164.1

23. Arginine racemase
   L-arginine <=> D-arginine  (cytosol)
   Genes: AK816_RS16510

24. Arginine succinyltransferase, EC 2.3.1.109
   L-arginine + Succinyl-CoA => CoA + H+ + N2-Succinyl-L-arginine  (cytosol)
   Genes: AK816_RS04340 or WP_000989416.1

25. Succinylarginine dihydrolase, EC 2.6.1.69
   2 H2O + 2 H+ + N2-Succinyl-L-arginine => CO2 + 2 Ammonium + N2-Succinyl-L-ornithine  (cytosol)
   Genes: AK816_RS04330 or WP_000995007.1

26. Succinylornithine transaminase, EC 2.6.1.81
   2-Oxoglutarate + N2-Succinyl-L-ornithine => L-glutamate + N2-Succinyl-L-glutamate 5-semialdehyde  (cytosol)
   Genes: AK816_RS04345

27. Succinylglutamic semialdehyde dehydrogenase, EC 1.2.1.71
   H2O + NAD+ + N2-Succinyl-L-glutamate 5-semialdehyde => 2 H+ + NADH + N2-Succinyl-L-glutamate  (cytosol)
   Genes: AK816_RS04335

28. Succinylglutamate desuccinylase, EC 3.5.1.96
   H2O + N2-Succinyl-L-glutamate => L-glutamate + Succinate  (cytosol)
   Genes: (WP_000368485.1 or AK816_RS04325) or (AK816_RS04325 or WP_000368485.1)

29. Carbamate kinase
   ATP + CO2 + Ammonium => ADP + Carbamoyl phosphate + 2 H+  (cytosol)
   Genes: AK816_RS22530 or AK816_RS21530 or WP_000661649.1 or WP_000855388.1

30. N-acetylornithine carbamoyltransferase, EC 2.1.3.9
   N(2)-acetyl-L-ornithine + Carbamoyl phosphate => N-Acetyl-L-citrulline + phosphate  (cytosol)
   Genes: WP_000098614.1 or WP_000087298.1 or AK816_RS11025 or AK816_RS08585

31. Creatinine iminohydrolase
   creatinine + H2O + H+ <=> N-Methylhydantoin + Ammonium  (cytosol)
   Genes: AK816_RS01575 or WP_001176295.1

32. L-Erythro-4-Hydroxyglutamate:2-Oxoglutarate Aminotransferase, EC 2.6.1.1
   2-Oxoglutarate + erythro-4-hydroxy-L-glutamate(1-) => 4-hydroxy-2-oxoglutarate(2-) + L-glutamate  (cytosol)
   Genes: AK816_RS24810 or WP_000462687.1

33. 2-dehydro-3-deoxy-phosphogluconate aldolase, EC 4.1.2.14
   4-hydroxy-2-oxoglutarate(2-) <=> glyoxylate + Pyruvate  (cytosol)
   Genes: (AK816_RS04905 and AK816_RS04905) or AK816_RS04905

34. gamma-glutamyl-gamma aminobutyric acid dehydrogenase, EC 1.2.1.-
   gamma-glutamyl-gamma-butyraldehyde + H2O + NADP+ <=> gamma-glutamyl-gamma aminobutyric acid + 2 H+ + NADPH  (cytosol)
   Genes: AK816_RS01710 or (WP_001289162.1 or AK816_RS13995 or WP_000799956.1)

35. Gamma-glutamyl-gamma aminobutyric acid dehydrogenase, NAD, EC 1.2.1.-
   gamma-glutamyl-gamma-butyraldehyde + H2O + NAD+ <=> gamma-glutamyl-gamma aminobutyric acid + 2 H+ + NADH  (cytosol)
   Genes: AK816_RS01710 or (AK816_RS13995 or WP_001289162.1 or WP_000799956.1)

36. methylthioadenosine nucleosidase, EC 3.2.2.16
   5-Methylthioadenosine + H2O => 5-Methylthio-D-ribose + Adenine  (cytosol)
   Genes: AK816_RS20585 and AK816_RS20585

37. L-ProlineNADP+ 5-oxidoreductase, EC 1.5.1.2
   NADP+ + L-proline <=> 1-Pyrroline-5-carboxylate + 2 H+ + NADPH  (cytosol)
   Genes: WP_001295331.1 or AK816_RS21840

38. L-ProlineNAD+ 5-Oxidoreductase, EC 1.5.1.2, 1.5.99.8
   NAD+ + L-proline => 1-Pyrroline-5-carboxylate + 2 H+ + NADH  (cytosol)
   Genes: WP_001295331.1 or AK816_RS21840

39. Proline Dehydrogenase, EC 1.5.-.-, 1.5.99.8
   FAD + L-proline => 1-Pyrroline-5-carboxylate + FADH2 + H+  (cytosol)
   Genes: AK816_RS25635

40. Proline dehydrogenase (trans-4-Hydroxy-L-proline), EC 1.5.99.8
   trans-4-hydroxy-L-proline + FAD <=> L-1-Pyrroline-3-hydroxy-5-carboxylate + FADH2 + H+  (cytosol)
   Genes: AK816_RS25635

41. Glutathionylspermidine amidase, EC 3.5.1.78
   Glutathionylspermidine + H2O => Reduced glutathione + Spermidine  (cytosol)
   Genes: AK816_RS11800

42. Glutathionylspermidine synthetase, EC 6.3.1.8
   ATP + Reduced glutathione + Spermidine => ADP + Glutathionylspermidine + H+ + phosphate  (cytosol)
   Genes: AK816_RS11800

43. Spermidine acetyltransferase, EC 2.3.1.57
   Acetyl-CoA + Spermidine => N(1)-acetylspermidinium(2+) + CoA + H+  (cytosol)
   Genes: WP_001138584.1 or AK816_RS02855

44. Spermidine acetyltransferase (N8), EC 2.3.1.57, 2.6.1.29
   Acetyl-CoA + Spermidine => CoA + H+ + N(8)-acetylspermidinium(2+)  (cytosol)
   Genes: WP_001138584.1 or AK816_RS02855

Subsystem: Arginine and proline metabolism